Phenylalanine, tyrosine and tryptophan biosynthesis in Candidatus Carsonella ruddii CE isolate Thao2000
Subsystem of Path2Models BMID000000142126, a genome-scale metabolic model of Candidatus Carsonella ruddii CE isolate Thao2000. It holds 17 reactions and 8 genes.
The model assigns no subsystems; reactions are grouped by the KEGG pathway of their KEGG reaction, so a group may be only a fragment of its pathway. Arrows are two-way because the pipeline did not curate directions.

1. Phosphoenolpyruvate:D-erythrose-4-phosphate C-(1-carboxyvinyl)transferase (phosphate hydrolysing, 2-carboxy-2-oxoethyl-forming), EC 2.5.1.54, 4.1.2.15
   H2O + D-erythrose 4-phosphate(2-) + phosphoenolpyruvate <-> 7-phospho-2-dehydro-3-deoxy-D-arabino-heptonate + phosphate  (intracellular)
   Genes: A33U_0123
   KEGG R01826

2. 2-Dehydro-3-deoxy-D-arabino-heptonate 7-phosphate phosphate-lyase (cyclyzing), EC 4.2.3.4, 4.6.1.3
   (-)-3-dehydroquinate + phosphate <-> 7-phospho-2-dehydro-3-deoxy-D-arabino-heptonate  (intracellular)
   Genes: A33U_028
   KEGG R03083

3. chorismate pyruvate-lyase (amino-accepting; anthranilate-forming), EC 4.1.3.27
   H(+) + anthranilate + H2O + pyruvate <-> NH4(+) + chorismate(2-)  (intracellular)
   Genes: A33U_046
   KEGG R00985

4. 5-O-(1-Carboxyvinyl)-3-phosphoshikimate phosphate-lyase (chorismate-forming), EC 4.2.3.5
   chorismate(2-) + phosphate <-> 5-O-(1-carboxylatovinyl)-3-phosphonatoshikimate  (intracellular)
   Genes: A33U_0105
   KEGG R01714

5. Phosphoenolpyruvate:3-phosphoshikimate 5-O-(1-carboxyvinyl)-transferase, EC 2.5.1.19
   3-phosphoshikimate + phosphoenolpyruvate <-> 5-O-(1-carboxylatovinyl)-3-phosphonatoshikimate + phosphate  (intracellular)
   Genes: A33U_062
   KEGG R03460

6. Chorismate pyruvate-lyase (amino-accepting), EC 4.1.3.27
   H(+) + anthranilate + pyruvate + L-glutamate <-> chorismate(2-) + L-glutamine zwitterion  (intracellular)
   Genes: A33U_046
   KEGG R00986

7. Chorismate pyruvatemutase, EC 5.4.99.5
   chorismate(2-) <-> prephenate  (intracellular)
   Genes: A33U_061
   KEGG R01715

8. prephenate hydro-lyase (decarboxylating; phenylpyruvate-forming), EC 1.3.1.12, 4.2.1.51, 4.2.1.91
   H(+) + prephenate <-> CO(2) + H2O + keto-phenylpyruvate  (intracellular)
   Genes: A33U_061
   KEGG R01373

9. L-arogenate hydro-lyase (decarboxylating; L-phenylalanine-forming), EC 4.2.1.51, 4.2.1.91
   H(+) + L-arogenate(1-) <-> CO(2) + H2O + L-phenylalanine  (intracellular)
   Genes: A33U_061
   KEGG R00691

10. L-Phenylalanine:2-oxoglutarate aminotransferase, EC 2.6.1.1, 2.6.1.24, 2.6.1.42, 2.6.1.5, 2.6.1.57, 2.6.1.58, 2.6.1.60, 2.6.1.7, 2.6.1.9
   2-oxoglutarate + L-phenylalanine <-> keto-phenylpyruvate + L-glutamate  (intracellular)
   Genes: A33U_076
   KEGG R00694

11. L-tyrosine:2-oxoglutarate aminotransferase, EC 2.6.1.1, 2.6.1.5, 2.6.1.57, 2.6.1.9
   2-oxoglutarate + L-tyrosine zwitterion <-> 3-(4-hydroxyphenyl)pyruvate + L-glutamate  (intracellular)
   Genes: A33U_076
   KEGG R00734

12. L-Tyrosine:oxygen oxidoreductase (deaminating), EC 1.4.3.2
   H(+) + H2O + dioxygen + L-tyrosine zwitterion <-> H(+) + NH4(+) + 3-(4-hydroxyphenyl)pyruvate + hydrogen peroxide  (intracellular)
   Genes: A33U_076
   KEGG R00729

13. L-tyrosine:pyruvate aminotransferase, EC 2.6.1.58
   pyruvate + L-tyrosine zwitterion <-> 3-(4-hydroxyphenyl)pyruvate + L-alanine zwitterion  (intracellular)
   Genes: A33U_076
   KEGG R09254

14. L-phenylalanine:pyruvate aminotransferase, EC 2.6.1.58
   pyruvate + L-phenylalanine <-> keto-phenylpyruvate + L-alanine zwitterion  (intracellular)
   Genes: A33U_076
   KEGG R00692

15. L-phenylalanine:NAD+ oxidoreductase (deaminating), EC 1.4.1.20, 1.4.1.9
   H2O + NAD(+) + L-phenylalanine <-> H(+) + NADH(2-) + NH4(+) + keto-phenylpyruvate  (intracellular)
   Genes: A33U_076
   KEGG R00688

16. L-Phenylalanine:oxygen oxidoreductase (deaminating), EC 1.4.3.2
   H2O + dioxygen + L-phenylalanine <-> NH4(+) + keto-phenylpyruvate + hydrogen peroxide  (intracellular)
   Genes: A33U_076
   KEGG R00689

17. 3-Dehydroquinate hydro-lyase, EC 4.2.1.10
   H2O + 3-Dehydroshikimate <-> (-)-3-dehydroquinate  (intracellular)
   Genes: A33U_011
   KEGG R03084